Microbial metabolism in diverse environments - Methanothrix soehngenii (part 2 of 2)
KEGG pathway mcj01120
Organism: Methanothrix soehngenii (Prokaryotes > Archaea > Methanobacteriota > Methanothrix)
Genes are placed on KEGG's reference pathway by orthology. The organism may not use every step.

[Further reactions]
Acetoacetyl-CoA <=> Acetyl-CoA. 2 Acetyl-CoA <=> CoA + Acetoacetyl-CoA (R00238, EC 2.3.1.9). Catalysed by acetyl-CoA C-acetyltransferase: MCON_1082.
Acetyl-CoA <=> Pyruvate. 2 Reduced ferredoxin + Acetyl-CoA + CO2 + 2 H+ <=> 2 Oxidized ferredoxin + Pyruvate + CoA (R01196, EC 1.2.7.1, 1.2.7.11). Catalysed by pyruvate ferredoxin oxidoreductase alpha subunit: porA (MCON_1469); pyruvate ferredoxin oxidoreductase beta subunit: porB (MCON_1470); pyruvate ferredoxin oxidoreductase delta subunit: porD (MCON_1468); pyruvate ferredoxin oxidoreductase gamma subunit: vorC (MCON_1467); 2-oxoglutarate/2-oxoacid ferredoxin oxidoreductase subunit alpha: MCON_2658; 2-oxoglutarate/2-oxoacid ferredoxin oxidoreductase subunit beta: korB (MCON_2659).
Pyruvate <=> Phosphoenolpyruvate. ATP + Pyruvate + H2O <=> AMP + Phosphoenolpyruvate + Orthophosphate (R00199, EC 2.7.9.2). Catalysed by pyruvate, water dikinase: ppsA (MCON_2883).
Pyruvate <=> Oxaloacetate. ATP + Pyruvate + HCO3- <=> ADP + Orthophosphate + Oxaloacetate (R00344, EC 6.4.1.1). Catalysed by pyruvate carboxylase subunit A: accC (MCON_1490); pyruvate carboxylase subunit B: pycB (MCON_2653).
Succinyl-CoA <=> 2-Oxoglutarate. 2 Reduced ferredoxin + Succinyl-CoA + CO2 + 2 H+ <=> 2 Oxidized ferredoxin + 2-Oxoglutarate + CoA (R01197, EC 1.2.7.11, 1.2.7.3). Catalysed by 2-oxoglutarate/2-oxoacid ferredoxin oxidoreductase subunit alpha: MCON_2658; 2-oxoglutarate/2-oxoacid ferredoxin oxidoreductase subunit beta: korB.
Isocitrate <=> cis-Aconitate. Isocitrate <=> cis-Aconitate + H2O (R01900, EC 4.2.1.3). Catalysed by aconitate hydratase: MCON_0341.
cis-Aconitate <=> Citrate. Citrate <=> cis-Aconitate + H2O (R01325, EC 4.2.1.3). Catalysed by aconitate hydratase: MCON_0341.
2-Oxoglutarate <=> L-Glutamate. L-Glutamate + NADP+ + H2O <=> 2-Oxoglutarate + Ammonia + NADPH + H+ (R00248, EC 1.4.1.13, 1.4.1.3). Catalysed by glutamate dehydrogenase (NAD(P)+): gdhA (MCON_3302); glutamate synthase (NADPH) small chain: gltA (MCON_2737).
5-Oxopentanoate <=> Glutarate. 5-Oxopentanoate + NAD+ + H2O <=> Glutarate + NADH + H+ (R02401, EC 1.2.1.20). Catalysed by succinate-semialdehyde dehydrogenase / glutarate-semialdehyde dehydrogenase: gabD (MCON_2755).
Glycine <=> L-Serine. 5,10-Methylenetetrahydrofolate + Glycine + H2O <=> Tetrahydrofolate + L-Serine (R00945, EC 2.1.2.1). Catalysed by glycine hydroxymethyltransferase: glyA (MCON_0223).
2-Phospho-D-glycerate <=> Phosphoenolpyruvate. 2-Phospho-D-glycerate <=> Phosphoenolpyruvate + H2O (R00658, EC 4.2.1.11). Catalysed by enolase 1/2/3: eno (MCON_0157).
D-Fructose 6-phosphate <=> alpha-D-Glucose 6-phosphate. alpha-D-Glucose 6-phosphate <=> D-Fructose 6-phosphate (R13199, EC 5.3.1.9). Catalysed by glucose-6-phosphate isomerase, archaeal: pgiA (MCON_2977).
alpha-D-Glucose 6-phosphate <=> beta-D-Glucose 6-phosphate (R02739, EC 5.3.1.9). Catalysed by glucose-6-phosphate isomerase, archaeal: pgiA.
Phenylacetic acid <=> Phenylacetyl-CoA. ATP + Phenylacetic acid + CoA <=> AMP + Diphosphate + Phenylacetyl-CoA (R02539, EC 6.2.1.30). Catalysed by phenylacetate-CoA ligase: paaK (MCON_0819), paaK (MCON_2332).
10-Formyltetrahydrofolate <=> 5,10-Methenyltetrahydrofolate. 5,10-Methenyltetrahydrofolate + H2O <=> 10-Formyltetrahydrofolate + H+ (R01655, EC 3.5.4.9). Catalysed by methylenetetrahydrofolate dehydrogenase (NADP+) / methenyltetrahydrofolate cyclohydrolase: folD (MCON_0224).
5,10-Methenyltetrahydrofolate <=> 5,10-Methylenetetrahydrofolate. 5,10-Methylenetetrahydrofolate + NADP+ <=> 5,10-Methenyltetrahydrofolate + NADPH (R01220, EC 1.5.1.5). Catalysed by methylenetetrahydrofolate dehydrogenase (NADP+) / methenyltetrahydrofolate cyclohydrolase: folD.
Acetyl-CoA + Tetrahydrofolate <=> CO + 5-Methyltetrahydrofolate. Tetrahydrofolate + Acetyl-CoA <=> 5-Methyltetrahydrofolate + CoA + CO (R10243, EC 2.1.1.258, 2.3.1.169). Catalysed by acetyl-CoA decarbonylase/synthase, CODH/ACS complex subunit delta: cdhD; acetyl-CoA decarbonylase/synthase, CODH/ACS complex subunit gamma: cdhE.
Fumarate <=> Succinate. Fumarate + Coenzyme M + Coenzyme B <=> Succinate + Coenzyme M 7-mercaptoheptanoylthreonine-phosphate heterodisulfide (R10660, EC 1.3.4.1). Catalysed by fumarate reductase (CoM/CoB) subunit B: hdrD (MCON_3042).
3-Sulfopyruvate <=> Sulfoacetaldehyde. 3-Sulfopyruvate <=> Sulfoacetaldehyde + CO2 (R05774, EC 4.1.1.79). Catalysed by sulfopyruvate decarboxylase subunit alpha: comD (MCON_2819); sulfopyruvate decarboxylase subunit beta: comE (MCON_2821).
Sulfoacetaldehyde <=> Coenzyme M. [Protein]-S-sulfanyl-L-cysteine + Sulfoacetaldehyde + 4 Reduced ferredoxin + 4 H+ <=> [Protein]-L-cysteine + Coenzyme M + 4 Oxidized ferredoxin (R09153, EC 2.8.1.17). Catalysed by sulfoacetaldehyde sulfurtransferase: MCON_2820.
Adenylyl sulfate <=> 3'-Phosphoadenylyl sulfate. ATP + Adenylyl sulfate <=> ADP + 3'-Phosphoadenylyl sulfate (R00509, EC 2.7.1.25). Catalysed by adenylylsulfate kinase: MCON_2909.
3'-Phosphoadenylyl sulfate <=> Sulfite. Thioredoxin + 3'-Phosphoadenylyl sulfate <=> Thioredoxin disulfide + Sulfite + Adenosine 3',5'-bisphosphate (R02021, EC 1.8.4.8). Catalysed by phosphoadenosine phosphosulfate reductase: MCON_2461.
Sulfite <=> Hydrogen sulfide. Hydrogen sulfide + 3 NADP+ + 3 H2O <=> Sulfite + 3 NADPH + 3 H+ (R00858, EC 1.8.1.2). Catalysed by anaerobic sulfite reductase subunit C: asrB (MCON_0684).
Acetate <=> Acetyl-CoA. ATP + Acetate + CoA <=> ADP + Acetyl-CoA + Orthophosphate (R00229, EC 6.2.1.13). Catalysed by acetate---CoA ligase (ADP-forming): MCON_1712.
Acetylene <=> Ethylene. Acetylene + Reduced ferredoxin + 2 H+ + ATP + H2O <=> Ethylene + Oxidized ferredoxin + ADP + Orthophosphate (R05496, EC 1.18.6.1). Catalysed by nitrogenase molybdenum-iron protein alpha chain: nifD2 (MCON_0610); nitrogenase iron protein NifH: nifH2 (MCON_0607); nitrogenase molybdenum-iron protein beta chain: nifK (MCON_0611).
Glycolate <=> Glyoxylate. Glycolate + Oxygen <=> Glyoxylate + Hydrogen peroxide (R00475, EC 1.1.3.15). Catalysed by glycolate dehydrogenase FAD-linked subunit: MCON_3046.
Glycolate <=> Glyoxylate. Glycolate + Acceptor <=> Glyoxylate + Reduced acceptor (R00476, EC 1.1.99.14). Catalysed by glycolate dehydrogenase FAD-linked subunit: MCON_3046.
Phosphoenolpyruvate <=> Enolpyruvoyl-2-diphospho-5'-guanosine. Phosphoenolpyruvate + GTP <=> Enolpyruvoyl-2-diphospho-5'-guanosine + Diphosphate (R12646, EC 2.7.7.105). Catalysed by 2-phospho-L-lactate/phosphoenolpyruvate guanylyltransferase: MCON_0918.
Enolpyruvoyl-2-diphospho-5'-guanosine + 7,8-Didemethyl-8-hydroxy-5-deazariboflavin <=> Dehydro coenzyme F420-0. Enolpyruvoyl-2-diphospho-5'-guanosine + 7,8-Didemethyl-8-hydroxy-5-deazariboflavin <=> GMP + Dehydro coenzyme F420-0 (R12648, EC 2.7.8.28). Catalysed by LPPG:FO 2-phospho-L-lactate transferase: cofD.
Succinate semialdehyde <=> Succinate. Succinate semialdehyde + NAD+ + H2O <=> Succinate + NADH + H+ (R00713, EC 1.2.1.16). Catalysed by succinate-semialdehyde dehydrogenase / glutarate-semialdehyde dehydrogenase: gabD.
Succinate semialdehyde <=> Succinate. Succinate semialdehyde + NADP+ + H2O <=> Succinate + NADPH + H+ (R00714, EC 1.2.1.16, 1.2.1.79). Catalysed by succinate-semialdehyde dehydrogenase / glutarate-semialdehyde dehydrogenase: gabD.
L-Glutamate <=> L-Glutamine. 2 L-Glutamate + NADP+ <=> L-Glutamine + 2-Oxoglutarate + NADPH + H+ (R00114, EC 1.4.1.13). Catalysed by glutamate synthase (NADPH) small chain: gltA.
L-Glutamate <=> 2-Oxoglutarate. L-Glutamate + NAD+ + H2O <=> 2-Oxoglutarate + Ammonia + NADH + H+ (R00243, EC 1.4.1.3). Catalysed by glutamate dehydrogenase (NAD(P)+): gdhA.
L-Glutamate <=> L-Glutamyl-tRNA(Glu). tRNA(Glu) + L-Glutamate + ATP <=> L-Glutamyl-tRNA(Glu) + Diphosphate + AMP (R05578, EC 6.1.1.17). Catalysed by glutamyl-tRNA synthetase: gltX (MCON_0144).
L-Glutamyl-tRNA(Glu) <=> (S)-4-Amino-5-oxopentanoate. L-Glutamyl-tRNA(Glu) + NADPH + H+ <=> (S)-4-Amino-5-oxopentanoate + tRNA(Glu) + NADP+ (R04109, EC 1.2.1.70). Catalysed by glutamyl-tRNA reductase: hemA (MCON_1502).
(S)-4-Amino-5-oxopentanoate <=> 5-Aminolevulinate. 5-Aminolevulinate <=> (S)-4-Amino-5-oxopentanoate (R02272, EC 5.4.3.8). Catalysed by glutamate-1-semialdehyde 2,1-aminomutase: hemL (MCON_0899).
5-Aminolevulinate <=> Porphobilinogen. 2 5-Aminolevulinate <=> Porphobilinogen + 2 H2O (R00036, EC 4.2.1.24). Catalysed by porphobilinogen synthase: hemB (MCON_1501).
Porphobilinogen <=> Hydroxymethylbilane. 4 Porphobilinogen + H2O <=> Hydroxymethylbilane + 4 Ammonia (R00084, EC 2.5.1.61). Catalysed by hydroxymethylbilane synthase: hemC (MCON_0900).
Hydroxymethylbilane <=> Uroporphyrinogen III. Hydroxymethylbilane <=> Uroporphyrinogen III + H2O (R03165, EC 4.2.1.75). Catalysed by uroporphyrinogen III methyltransferase / synthase: cobA (MCON_0901).
Uroporphyrinogen III <=> Precorrin 2. 2 S-Adenosyl-L-methionine + Uroporphyrinogen III <=> 2 S-Adenosyl-L-homocysteine + Precorrin 2 (R03194, EC 2.1.1.107). Catalysed by uroporphyrinogen III methyltransferase / synthase: cobA.
Isocitrate <=> 2-Oxoglutarate. Isocitrate + NAD+ <=> 2-Oxoglutarate + CO2 + NADH + H+ (R00709, EC 1.1.1.41). Catalysed by isocitrate dehydrogenase (NAD+): aksF (MCON_1315).
3-Phospho-D-glycerate <=> 3-Phosphonooxypyruvate. 3-Phospho-D-glycerate + NAD+ <=> 3-Phosphonooxypyruvate + NADH + H+ (R01513, EC 1.1.1.95). Catalysed by D-3-phosphoglycerate dehydrogenase / 2-oxoglutarate reductase: serA (MCON_3371).
D-Fructose 6-phosphate <=> D-Fructose 1,6-bisphosphate. ADP + D-Fructose 6-phosphate <=> AMP + D-Fructose 1,6-bisphosphate (R05805, EC 2.7.1.146). Catalysed by ADP-dependent phosphofructokinase/glucokinase: pfkC (MCON_0234).
D-Ribose 5-phosphate <=> 5-Phospho-alpha-D-ribose 1-diphosphate. ATP + D-Ribose 5-phosphate <=> AMP + 5-Phospho-alpha-D-ribose 1-diphosphate (R01049, EC 2.7.6.1). Catalysed by ribose-phosphate pyrophosphokinase: MCON_1616.
L-Serine <=> 5,10-Methylenetetrahydromethanopterin. L-Serine + 5,6,7,8-Tetrahydromethanopterin <=> 5,10-Methylenetetrahydromethanopterin + Glycine + H2O (R09099, EC 2.1.2.1). Catalysed by glycine hydroxymethyltransferase: glyA.
2-Phospho-D-glycerate <=> 3-Phospho-D-glycerate (R01518, EC 5.4.2.11, 5.4.2.12). Catalysed by 2,3-bisphosphoglycerate-dependent phosphoglycerate mutase: gpmA (MCON_1404); 2,3-bisphosphoglycerate-independent phosphoglycerate mutase: gpmI (MCON_2722); 2,3-bisphosphoglycerate-independent phosphoglycerate mutase: MCON_1451.
alpha-D-Glucose 6-phosphate <=> beta-D-Fructose 6-phosphate (R02740, EC 5.3.1.9). Catalysed by glucose-6-phosphate isomerase, archaeal: pgiA.
4-Hydroxybenzoate <=> Phenol. 4-Hydroxybenzoate <=> Phenol + CO2 (R01238, EC 4.1.1.61). Catalysed by flavin prenyltransferase: MCON_3057.
Formate <=> CO2. Formate + NAD+ <=> H+ + CO2 + NADH (R00519, EC 1.17.1.9). Catalysed by formate dehydrogenase iron-sulfur subunit: MCON_0133.
Formate <=> CO2. Formate + Coenzyme F420 <=> CO2 + Reduced coenzyme F420 (R10797, EC 1.17.98.3). Catalysed by formate dehydrogenase (coenzyme F420) alpha subunit: fdhA.
Formylmethanofuran <=> Formate. Formylmethanofuran + H2O <=> Formate + Methanofuran (R08060, EC 1.2.7.12). Catalysed by formylmethanofuran dehydrogenase subunit A: fmdA; formylmethanofuran dehydrogenase subunit B: fmdB, fwdB; formylmethanofuran dehydrogenase subunit C: fmdC; formylmethanofuran dehydrogenase subunit D: fmdD, fwdD; 4Fe-4S ferredoxin: fmdF; 4Fe-4S ferredoxin: fwdG; formylmethanofuran dehydrogenase subunit E: MCON_2129, fwdE.
Links Coenzyme M + 5-Methyl-H4SPT and 2-(Methylthio)ethanesulfonate + Tetrahydrosarcinapterin. 5-Methyl-H4SPT + Coenzyme M + 2 Sodium cation(side 1) <=> Tetrahydrosarcinapterin + 2-(Methylthio)ethanesulfonate + 2 Sodium cation(side 2) (R12291, EC 7.2.1.4). Catalysed by tetrahydromethanopterin S-methyltransferase subunit A: mtrA, MCON_2872; tetrahydromethanopterin S-methyltransferase subunit B: mtrB; tetrahydromethanopterin S-methyltransferase subunit C: mtrC; tetrahydromethanopterin S-methyltransferase subunit D: mtrD; tetrahydromethanopterin S-methyltransferase subunit E: mtrE; tetrahydromethanopterin S-methyltransferase subunit F: mtrF; tetrahydromethanopterin S-methyltransferase subunit G: mtrG; tetrahydromethanopterin S-methyltransferase subunit H: mtrH, MCON_2873.
Formaldehyde <=> 5,10-Methylenetetrahydromethanopterin. 5,6,7,8-Tetrahydromethanopterin + Formaldehyde <=> 5,10-Methylenetetrahydromethanopterin + H2O (R08058, EC 4.2.1.147). Catalysed by 5,6,7,8-tetrahydromethanopterin hydro-lyase: faeA (MCON_1033); bifunctional enzyme Fae/Hps: MCON_1383.
Coenzyme F420 <=> Reduced coenzyme F420. Coenzyme F420 + Hydrogen <=> Reduced coenzyme F420 (R03025, EC 1.12.98.1). Catalysed by coenzyme F420 hydrogenase subunit beta: frhB (MCON_2320).
L-Aspartate 4-semialdehyde <=> (2S,4S)-4-Hydroxy-2,3,4,5-tetrahydrodipicolinate. L-Aspartate 4-semialdehyde + Pyruvate <=> (2S,4S)-4-Hydroxy-2,3,4,5-tetrahydrodipicolinate + H2O (R10147, EC 4.3.3.7). Catalysed by 4-hydroxy-tetrahydrodipicolinate synthase: dapA (MCON_0804).
Ammonia <=> L-Glutamine. ATP + L-Glutamate + Ammonia <=> ADP + Orthophosphate + L-Glutamine (R00253, EC 6.3.1.2). Catalysed by glutamine synthetase: glnA (MCON_0129), glnA (MCON_1873).
Hydrogen sulfide <=> Sulfite. Sulfite + 3 NADH + 3 H+ <=> Hydrogen sulfide + 3 NAD+ + 3 H2O (R10146). Catalysed by anaerobic sulfite reductase subunit C: asrB.
Methanethiol <=> Dimethyl sulfide. S-Adenosyl-L-methionine + Methanethiol <=> S-Adenosyl-L-homocysteine + Dimethyl sulfide (R11546, EC 2.1.1.334). Catalysed by methanethiol S-methyltransferase: MCON_0211, MCON_2076.
Nitrogen <=> Ammonia. 16 ATP + Nitrogen + 8 Reduced ferredoxin + 8 H+ + 16 H2O <=> 16 Orthophosphate + 16 ADP + 8 Oxidized ferredoxin + 2 Ammonia + Hydrogen (R05185, EC 1.18.6.1). Catalysed by nitrogenase molybdenum-iron protein alpha chain: nifD2; nitrogenase iron protein NifH: nifH2; nitrogenase molybdenum-iron protein beta chain: nifK.
Thiosulfate <=> Sulfite. Thiosulfate + Cyanide ion <=> Sulfite + Thiocyanate (R01931, EC 2.8.1.1). Catalysed by thiosulfate/3-mercaptopyruvate sulfurtransferase: MCON_1376, MCON_1529, MCON_2997, MCON_2998, MCON_3198, MCON_3199, MCON_3231.
Carbamoyl phosphate <=> Ammonia + CO2. ATP + Ammonia + HCO3- <=> ADP + Carbamoyl phosphate + H2O (R00150, EC 2.7.2.2). Catalysed by carbamate kinase: arcC (MCON_2233).
UDP-glucose <=> UDP-glucuronate. UDP-glucose + H2O + 2 NAD+ <=> UDP-glucuronate + 2 NADH + 2 H+ (R00286, EC 1.1.1.22). Catalysed by UDPglucose 6-dehydrogenase: tuaD (MCON_1830).
O-Phospho-L-serine <=> L-Serine. O-Phospho-L-serine + H2O <=> L-Serine + Orthophosphate (R00582, EC 3.1.3.3). Catalysed by phosphoserine phosphatase: serB (MCON_0015).
D-Fructose 1-phosphate <=> Glycerone phosphate. D-Fructose 1-phosphate <=> Glycerone phosphate + D-Glyceraldehyde (R02568, EC 4.1.2.13). Catalysed by fructose 1,6-bisphosphate aldolase/phosphatase: MCON_2528; fructose-bisphosphate aldolase, class II: MCON_2526; fructose-bisphosphate aldolase, class I: MCON_3232; fructose-bisphosphate aldolase / 2-amino-3,7-dideoxy-D-threo-hept-6-ulosonate synthase: MCON_1478, MCON_3321.
beta-D-Glucose <=> beta-D-Glucose 6-phosphate. beta-D-Glucose + ADP <=> beta-D-Glucose 6-phosphate + AMP (R09086, EC 2.7.1.147). Catalysed by ADP-dependent phosphofructokinase/glucokinase: pfkC.
alpha-D-Glucose <=> alpha-D-Glucose 6-phosphate. alpha-D-Glucose + ADP <=> alpha-D-Glucose 6-phosphate + AMP (R09085, EC 2.7.1.147). Catalysed by ADP-dependent phosphofructokinase/glucokinase: pfkC.
D-Glucose 1-phosphate <=> alpha-D-Glucose 6-phosphate (R00959, EC 5.4.2.2). Catalysed by phosphomannomutase / phosphoglucomutase: MCON_0725.
Benzoyl phosphate <=> Benzoate. Benzoyl phosphate + H2O <=> Benzoate + Orthophosphate (R01421, EC 3.6.1.7). Catalysed by acylphosphatase: MCON_0840, MCON_3294.
O-Phospho-L-homoserine <=> L-Threonine. O-Phospho-L-homoserine + H2O <=> L-Threonine + Orthophosphate (R01466, EC 4.2.3.1). Catalysed by threonine synthase: thrC (MCON_0169).
L-Homoserine <=> L-Aspartate 4-semialdehyde. L-Homoserine + NAD+ <=> L-Aspartate 4-semialdehyde + NADH + H+ (R01773, EC 1.1.1.3). Catalysed by homoserine dehydrogenase: hdh (MCON_0799).
L-Homoserine <=> L-Aspartate 4-semialdehyde. L-Homoserine + NADP+ <=> L-Aspartate 4-semialdehyde + NADPH + H+ (R01775, EC 1.1.1.3). Catalysed by homoserine dehydrogenase: hdh.
N-Succinyl-LL-2,6-diaminoheptanedioate <=> LL-2,6-Diaminoheptanedioate. N-Succinyl-LL-2,6-diaminoheptanedioate + H2O <=> Succinate + LL-2,6-Diaminoheptanedioate (R02734, EC 3.5.1.18). Catalysed by succinyl-diaminopimelate desuccinylase: MCON_2723.
LL-2,6-Diaminoheptanedioate <=> meso-2,6-Diaminoheptanedioate (R02735, EC 5.1.1.7). Catalysed by diaminopimelate epimerase: dapF (MCON_0430).
meso-2,6-Diaminoheptanedioate <=> L-Lysine. meso-2,6-Diaminoheptanedioate <=> L-Lysine + CO2 (R00451, EC 4.1.1.20). Catalysed by diaminopimelate decarboxylase: lysA (MCON_1770).
L-Fuculose 1-phosphate <=> (S)-Lactaldehyde + Glycerone phosphate. L-Fuculose 1-phosphate <=> Glycerone phosphate + (S)-Lactaldehyde (R02262, EC 4.1.2.17). Catalysed by L-fuculose-phosphate aldolase: MCON_1374.
2-Carboxy-2,5-dihydro-5-oxofuran-2-acetate <=> 2-Oxo-2,3-dihydrofuran-5-acetate. 2-Carboxy-2,5-dihydro-5-oxofuran-2-acetate <=> 2-Oxo-2,3-dihydrofuran-5-acetate + CO2 (R03470, EC 4.1.1.44). Catalysed by 4-carboxymuconolactone decarboxylase: pcaC (MCON_2549).
2,3,4,5-Tetrahydrodipicolinate <=> (2S,4S)-4-Hydroxy-2,3,4,5-tetrahydrodipicolinate. 2,3,4,5-Tetrahydrodipicolinate + NAD+ + H2O <=> (2S,4S)-4-Hydroxy-2,3,4,5-tetrahydrodipicolinate + NADH + H+ (R04198, EC 1.17.1.8). Catalysed by 4-hydroxy-tetrahydrodipicolinate reductase: dapB (MCON_0803).
2,3,4,5-Tetrahydrodipicolinate <=> (2S,4S)-4-Hydroxy-2,3,4,5-tetrahydrodipicolinate. 2,3,4,5-Tetrahydrodipicolinate + NADP+ + H2O <=> (2S,4S)-4-Hydroxy-2,3,4,5-tetrahydrodipicolinate + NADPH + H+ (R04199, EC 1.17.1.8). Catalysed by 4-hydroxy-tetrahydrodipicolinate reductase: dapB.
N-Succinyl-LL-2,6-diaminoheptanedioate <=> N-Succinyl-2-L-amino-6-oxoheptanedioate. N-Succinyl-LL-2,6-diaminoheptanedioate + 2-Oxoglutarate <=> N-Succinyl-2-L-amino-6-oxoheptanedioate + L-Glutamate (R04475, EC 2.6.1.17). Catalysed by acetylornithine/N-succinyldiaminopimelate aminotransferase: argD (MCON_1613).
2,4-Diamino-6-nitrotoluene <=> 2,4-Diamino-6-hydroxylaminotoluene (R08034, EC 1.2.7.1, 1.2.7.4). Catalysed by pyruvate ferredoxin oxidoreductase alpha subunit: porA; pyruvate ferredoxin oxidoreductase beta subunit: porB; pyruvate ferredoxin oxidoreductase delta subunit: porD; pyruvate ferredoxin oxidoreductase gamma subunit: vorC; anaerobic carbon-monoxide dehydrogenase iron sulfur subunit: MCON_2866; anaerobic carbon-monoxide dehydrogenase catalytic subunit: cooS.

[Other genes on the map]
atwA (MCON_0393): methyl coenzyme M reductase system, component A2 [K00400]
MCON_2841: ABC transporter, ATP-binding protein [K00400]
mcrC (MCON_1450): methyl-coenzyme M reductase operon protein C [K03421]
mcrD (MCON_0761): methyl-coenzyme M reductase operon protein D [K03422]
MCON_0026: cupin 2, conserved barrel domain protein [K26933; EC 4.2.99.25]

[Modules complete in this genome]
Methanogenesis, acetate => methane (M00357)
Ectoine biosynthesis, aspartate => ectoine (M00033)
F420 biosynthesis, archaea (M00378)
Acetyl-CoA pathway, CO2 => acetyl-CoA (M00422)
2-Oxocarboxylic acid chain extension, 2-oxoglutarate => 2-oxoadipate => 2-oxopimelate => 2-oxosuberate (M00608)
Methanogenesis, CO2 => methane (M00567)
Pentose phosphate pathway, archaea, fructose-6P => ribose-5P (M00580)
Nitrogen fixation, nitrogen => ammonia (M00175)
Coenzyme F430 biosynthesis, sirohydrochlorin => coenzyme F430 (M00836)
